# Integrated stress response (ISR) signaling pathway - Candidate division SR1 bacterium Aalborg_AAW-1
KEGG pathway srg04156
Organism: Candidate division SR1 bacterium Aalborg_AAW-1 (Prokaryotes > Bacteria > Bacteria incertae sedis > unclassified Absconditabacteria)
Genes are placed on KEGG's reference pathway by orthology. The organism may not use every step.
Only part of this genome's gene assignments is listed here.
Class: Cellular Processes > Cell growth and death

Genes:
* dnaK2 (XF24_00588): molecular chaperone DnaK [K04043]
* groL (XF24_00148): chaperonin GroEL [K04077; EC 5.6.1.7]
